Arginine and proline metabolism in an organism or community that the file does not name
Subsystem of B_longum_subsp_infantis (behzadk/ParaGEM), a genome-scale metabolic model of an organism or community that the file does not name. It holds 18 reactions and 14 genes.
The model file names no subsystems; reactions are grouped by the subsystem or pathway that their identifiers have in BiGG, VMH, KEGG or MetaCyc, so a group may be only a fragment of its pathway.

1. Acetylornithine transaminase, EC 2.6.1.11
   N2-Acetyl-L-ornithine + 2-Oxoglutarate ⇌ N-Acetyl-L-glutamate 5-semialdehyde + L-Glutamate  (cytosol)
   Genes: BAJ69523_1

2. N-acetyl-g-glutamyl-phosphate reductase, EC 1.2.1.38
   N-Acetyl-L-glutamate 5-semialdehyde + NADP+ + Phosphate ⇌ N-Acetyl-L-glutamyl 5-phosphate + H+ + NADPH  (cytosol)
   Genes: BAJ69526_1

3. N-acetylornithine deacetylase
   N-Acetyl-L-glutamate 5-semialdehyde + H2O → Acetate + L-Glutamate 5-semialdehyde  (cytosol)

4. L-glutamate 5-semialdehyde dehydratase (spontaneous)
   L-Glutamate 5-semialdehyde → 1-Pyrroline-5-carboxylate + H+ + H2O  (cytosol)
   Genes: none (spontaneous)

5. Pyrroline-5-carboxylate reductase, EC 1.5.1.2
   1-Pyrroline-5-carboxylate + 2 H+ + NADPH → NADP+ + L-Proline  (cytosol)
   Genes: BAJ68356_1 or BAJ69331_1

6. Pyrroline-5-carboxylate reductase(nadh), EC 1.5.99.8
   1-Pyrroline-5-carboxylate + 2 H+ + NADH → NAD+ + L-Proline  (cytosol)
   Genes: BAJ68356_1 or BAJ69331_1

7. N-acetylglutamate synthase, EC 2.3.1.1
   Acetyl-CoA + L-Glutamate → N-Acetyl-L-glutamate + CoA + H+  (cytosol)
   Genes: BAJ69525_1

8. Acetylglutamate kinase, EC 2.7.2.8
   N-Acetyl-L-glutamate + ATP → N-Acetyl-L-glutamyl 5-phosphate + ADP  (cytosol)
   Genes: BAJ69524_1

9. Glutamate 5-kinase, EC 2.7.2.11
   ATP + L-Glutamate → ADP + L-Glutamate 5-phosphate  (cytosol)
   Genes: BAJ69949_1

10. Glutamate-5-semialdehyde dehydrogenase, EC 1.2.1.41
   L-Glutamate 5-phosphate + H+ + NADPH → L-Glutamate 5-semialdehyde + NADP+ + Phosphate  (cytosol)
   Genes: BAJ69490_1

11. Glutamate 5 semialdehyde dehydrogenase, EC 1.2.1.41
   L-Glutamate 5-phosphate + H+ + NADH → L-Glutamate 5-semialdehyde + NAD+ + Phosphate  (cytosol)
   Genes: BAJ69490_1

12. Carbamoyl-phosphate synthase (glutamine-hydrolysing), EC 6.3.5.5
   2 ATP + L-Glutamine + H2O + Bicarbonate → 2 ADP + Carbamoyl phosphate + L-Glutamate + 2 H+ + Phosphate  (cytosol)
   Genes: BAJ68341_1 or BAJ68342_1

13. Ornithine carbamoyltransferase, EC 2.1.3.3
   Carbamoyl phosphate + Ornithine ⇌ L-Citrulline + H+ + Phosphate  (cytosol)
   Genes: BAJ69522_1

14. Argininosuccinate synthase, EC 6.3.4.5
   L-Aspartate + ATP + L-Citrulline → AMP + N(omega)-(L-Arginino)succinate + H+ + Diphosphate  (cytosol)
   Genes: BAJ69520_1

15. Argininosuccinate lyase, EC 4.3.2.1
   N(omega)-(L-Arginino)succinate ⇌ L-Arginine + Fumarate  (cytosol)
   Genes: BAJ69519_1

16. Putrescine Transaminase, EC 2.6.1.82
   2-Oxoglutarate + Putrescine → 4-Aminobutanal + L-Glutamate  (cytosol)

17. Aminobutyraldehyde dehydrogenase, EC 1.2.1.3
   4-Aminobutanal + H2O + NAD+ → 4-Aminobutanoate + 2 H+ + NADH  (cytosol)
   Genes: BAJ69611_1

18. 4-aminobutyrate transaminase, EC 2.6.1.19
   4-Aminobutanoate + 2-Oxoglutarate → L-Glutamate + Succinic semialdehyde  (cytosol)
   Genes: BAJ69523_1

Genes: BAJ69523_1, BAJ69611_1, BAJ69524_1, BAJ69525_1, BAJ69526_1, BAJ69519_1, BAJ69520_1, BAJ68341_1, BAJ68342_1, BAJ69490_1, BAJ69949_1, BAJ69522_1, BAJ68356_1, BAJ69331_1